Butanoate metabolism in an organism or community that the file does not name
Subsystem of iCyj826 (Fxe/biomodels), a genome-scale metabolic model of an organism or community that the file does not name. It holds 4 reactions and 3 genes.
The model file names no subsystems; reactions are grouped by the subsystem or pathway that their identifiers have in BiGG, VMH, KEGG or MetaCyc, so a group may be only a fragment of its pathway.

reaction | equation | compartment | EC | gene rule | PMID
butyraldehyde:NAD+ oxidoreductase (CoA-acetylating) | NAD + CoA + Butanal <=> NADH + H+ + Butyryl-CoA | cytosol | 1.2.1.10 | Cyan7822_1604 | -
Acetoacetate:CoA ligase (AMP-forming) | H+ + ATP + CoA + Acetoacetate => PPi + AMP + Acetoacetyl-CoA | cytosol | 6.2.1.16 | Cyan7822_2625 | -
rxn02527 | NADH + H+ + Butanal <=> NAD + n-Butanol | cytosol | 1.1.1.- | Cyan7822_3475 | -
rxn02528 | H+ + NADPH + Butanal <=> NADP + n-Butanol | cytosol | 1.1.1.- | Cyan7822_3475 | -